AGORA2 Bacillus cereus VDM062, a genome-scale metabolic model of Bacillus cereus VDM062: subsystems with one or two reactions

- 1-Hydroxy-2-naphthoate + 2 H+ + NADH + O2 => 1,2-Naphthalenediol + CO2 + H2O + NAD+ in the cytosol. Salicylate hydroxylase (EC 1.14.13.1), encoded by IKS_RS17935.
- H+ + NADH + O2 + Salicylic acid, o-Hydroxybenzoic acid => Catechol + CO2 + H2O + NAD+ in the cytosol. salicylate,NADH:oxygen oxidoreductase (1-hydroxylating, decarboxylating) (EC 1.14.13.1), encoded by IKS_RS17935.
Subsystem: Polycyclic aromatic hydrocarbon degradation

- 2-Oxocarboxylate + D-arginine <=> 5-Guanidino-2-oxopentanoate + D-Amino acid + H+ in the cytosol. D-Arginine:2-oxoglutarate aminotransferase, encoded by WP_002191188.1 or WP_002189501.1.
- 2-Oxocarboxylate + D-ornithinium(1+) <=> 5-amino-2-oxopentanoic acid + D-Amino acid + H+ in the cytosol. D-Ornithine:2-oxoglutarate aminotransferase, encoded by WP_002191188.1 or WP_002189501.1.
Subsystem: D-Arginine and D-ornithine metabolism

- (Hydroxymethylphenyl)succinyl-CoA + NAD+ <=> Benzoylsuccinyl-CoA + H+ + NADH in the cytosol. (3S)-3-Hydroxyacyl-CoA:NAD+ oxidoreductase, encoded by IKS_RS04050 or WP_002191102.1.
- 4-Methylmuconolactone <=> 3-Methylmuconolactone in the cytosol. 4-Carboxymethyl-4-methylbut-2-en-1,4-olide methylmutase, encoded by WP_002010008.1.
Subsystem: Toluene degradation

- 3-hydroxypropanoyl-CoA(4-) <=> H2O + acryloyl-CoA(4-) in the cytosol. 3-Hydroxypropionyl-CoA hydro-lyase, encoded by WP_002015489.1 or IKS_RS06455 or WP_002032823.1 or WP_002192441.1 or WP_002015250.1 or WP_002010905.1 or WP_000606188.1 or WP_002033079.1.
- 3-hydroxypropanoyl-CoA(4-) + ADP + phosphate <=> 3-hydroxypropionate + ATP + CoA in the cytosol. 3-Hydroxypropionyl-CoA Synthatase, encoded by IKS_RS17005 or WP_002065275.1.
Subsystem: Carbon fixation pathways in prokaryotes

- N-(6-Aminohexanoyl)-6-aminohexanoate + H2O <=> 2 6-Aminohexanoate in the cytosol. N-(6-Aminohexanoyl)-6-aminohexanoate amidohydrolase, encoded by WP_002192748.1.
Subsystem: Caprolactam degradation

- 2-Aminobut-2-enoate + H2O <=> 2-Oxobutanoate + Ammonium in the cytosol. 2-Aminobut-2-enoate aminohydrolase (spontaneous), encoded by WP_002190117.1.
Subsystem: Glycine, serine and threonine metabolism

- Acetyl-CoA + Pseudotropine <=> Acetylpseudotropine + CoA in the cytosol. acetyl-CoA:pseudotropine O-acetyltransferase, encoded by WP_002033959.1 or IKS_RS08225.
- Acyl coenzyme A + Pseudotropine <=> CoA + H+ + O-Acylpseudotropine in the cytosol. acyl-CoA:pseudotropine O-acyltransferase, encoded by WP_002033959.1 or IKS_RS08225.
Subsystem: Tropane, piperidine and pyridine alkaloid biosynthesis

- (2-Aminoethyl)phosphonate + Pyruvate => L-alanine + Phosphonoacetaldehyde in the cytosol. 2 aminoethylphosphonate pyruvate transaminase (EC 2.6.1.37), encoded by IKS_RS21855.
Subsystem: Phosphonate and phosphinate metabolism

- 17-O-Acetylnorajmaline + NADP+ <=> 1,2-Dihydrovomilenine + 2 H+ + NADPH in the cytosol. 17-O-acetylnorajmaline:NADP+ oxidoreductase, encoded by WP_002193042.1 or WP_002140988.1.
Subsystem: Indole alkaloid biosynthesis

- Biuret + H2O <=> Allophanate + Ammonium in the cytosol. biuret amidohydrolase, encoded by WP_002190538.1 or IKS_RS09770 or IKS_RS09230 or WP_002014496.1.
- Biuret + H2O + H+ <=> CO2 + Ammonium + Urea in the cytosol. Biuret amidohydrolase, encoded by WP_002190538.1 or IKS_RS09770 or IKS_RS09230 or WP_002014496.1.
Subsystem: Atrazine degradation

- (3S)-Citryl-CoA <=> Acetyl-CoA + H+ + Oxaloacetate in the cytosol. (3S)-citryl-CoA oxaloacetate-lyase (acetyl-CoA-forming), encoded by IKS_RS01270.
Subsystem: C5-branched dibasic acid metabolism

- 4 H+ [cytosol] + 0.5 O2 [cytosol] + Ubiquinol-8 [cytosol] => H2O [cytosol] + 4 H+ [extracellular space] + Ubiquinone-8 [cytosol]. Cytochrome Cbb3 oxidase (Ubiquinol) (EC 1.10.3.10), encoded by 1053250.3.1877_5.peg or 1053250.3.1878_6.peg or 1053250.3.1879_7.peg or 1053250.3.1880_8.peg.
- H2O + Diphosphate => H+ + 2 phosphate in the cytosol. Inorganic Diphosphatase (EC 3.6.1.1), encoded by IKS_RS14755 or WP_002189868.1.
Subsystem: Oxidative phosphorylation

- 2,3-Dimethylmalate <=> Propionate + Pyruvate in the cytosol. 2,3-Dimethylmalate pyruvate-lyase, encoded by WP_002089233.1.
Subsystem: Nicotine degradation

- L-Glutamyl-tRNA(Glu) + H+ + NADPH => L-Glutamate 1-semialdehyde + NADP+ + tRNA (Glu) in the cytosol. glutamyl-tRNA reductase (EC 1.2.1.70), encoded by WP_002015353.1 or IKS_RS06675.
- ATP + L-glutamate + tRNA (Glu) => AMP + L-Glutamyl-tRNA(Glu) + Diphosphate in the cytosol. Glutamyl-tRNA synthetase (EC 6.1.1.17), encoded by IKS_RS01140.
Subsystem: tRNA Charging

- gibberellin A1(1-) + H2O => GA2 + D-Galactose in the cytosol. Beta-Galactosidase (EC 3.2.1.23), encoded by IKS_RS27110 or IKS_RS29850.
Subsystem: Glycosphingolipid metabolism

- 5(S)-HPETE(1-) + 2 Reduced glutathione => 5(S)-HETE + Oxidized glutathione + H2O in the cytosol. Glutathione Peroxidase (EC 1.11.1.9), encoded by WP_002135920.1.
Subsystem: Arachidonic acid metabolism

- H2O + Isochorismate => 2,3-Dihydro-2,3-dihydroxybenzoate + Pyruvate in the cytosol. isochorismatase (EC 3.3.2.1), encoded by IKS_RS14010 or IKS_RS26620 or WP_002191773.1 or WP_002126225.1 or WP_002193177.1 or IKS_RS20540 or WP_002012770.1 or WP_002013428.1 or WP_002141638.1 or IKS_RS14005 or WP_002130738.1.
- Isochorismate => Pyruvate + Salicylic acid, o-Hydroxybenzoic acid in the cytosol. Isochorismate pyruvate-lyase (salicylate-forming) (EC 4.1.99.-), encoded by WP_002015042.1 or IKS_RS07935.
Subsystem: Biosynthesis of siderophore group nonribosomal peptides

- L-cysteate(1-) + H+ => CO2 + Taurine in the cytosol. 3-Sulfoalanine Carboxy-Lyase (EC 4.1.1.15, 4.1.1.29), encoded by IKS_RS09295 or WP_002192208.1 or WP_002142966.1.
- L-arginine + Taurine <=> Ornithine + Taurocyamine in the cytosol. L-arginine:taurine amidinotransferase, encoded by IKS_RS25050.
Subsystem: Taurine and hypotaurine metabolism

- Protein serine <=> [Protein]-D-serine in the cytosol. [Protein]-L-serine epimerase, encoded by WP_002015338.1 or IKS_RS06595.
- ATP + Protein histidine => ADP + H+ + Protein N-pros-phosphohistidine in the cytosol. ATP:protein-L-histidine N(pi)-phosphotransferase, encoded by IKS_RS05915 or WP_002129402.1.
Subsystem: Histone phosphorylation

- cis-2-Methyl-5-isopropylhexa-2,5-dienal + H2O + NAD+ <=> cis-2-Methyl-5-isopropylhexa-2,5-dienoic acid + 2 H+ + NADH in the cytosol. cis-2-Methyl-5-isopropylhexa-2,5-dienal dehydrogenase, encoded by WP_002014577.1 or IKS_RS10350 or IKS_RS16630 or WP_002189587.1.
- H2O + NAD+ + trans-2-Methyl-5-isopropylhexa-2,5-dienal <=> 2 H+ + NADH + trans-2-Methyl-5-isopropylhexa-2,5-dienoic acid in the cytosol. trans-2-Methyl-5-isopropylhexa-2,5-dienal dehydrogenase, encoded by WP_002014577.1 or IKS_RS10350 or IKS_RS16630 or WP_002189587.1.
Subsystem: Limonene and pinene degradation

- H2O + N-Methyl-2-oxoglutaramate <=> 2-Oxoglutarate + methylammonium in the cytosol. N-Methyl-2-oxoglutaramate methylamidohydrolase, encoded by WP_002188489.1 or WP_002141413.1.
Subsystem: Primary amine metabolism

- (Z)-Phenylacetaldehyde oxime <=> Benzyl cyanide + H2O in the cytosol. (Z)-phenylacetaldehyde-oxime hydro-lyase, encoded by IKS_RS00360 or IKS_RS18415 or WP_002124821.1 or WP_002189383.1.
Subsystem: Cyanoamino acid metabolism

- H2O + Phosphonoacetaldehyde => Acetaldehyde + phosphate in the cytosol. phosphonoacetaldehyde hydrolase (EC 3.11.1.1), encoded by WP_002186358.1 or IKS_RS21860.
Subsystem: Aminophosphonate metabolism

- choloyl-CoA(4-) + H2O => Cholate + CoA + H+ in the cytosol. Palmitoyl Coenzyme A Hydrolase, encoded by IKS_RS17005 or WP_002065275.1.
- NAD+ + 5beta-cholestane-3alpha,7alpha,26-triol <=> H+ + NADH + 3alpha,7alpha-dihydroxy-5beta-cholestan-26-al in the cytosol. Alcohol Dehydrogenase Bile Acid Biosynthesis, encoded by WP_002188593.1 or IKS_RS17610 or WP_002190294.1 or IKS_RS29400 or IKS_RS07140 or WP_002190398.1 or IKS_RS15390 or WP_002032421.1 or WP_002193011.1.
Subsystem: Bile acid synthesis

- ATP + Lipoate <=> lipoyl-AMP(1-) + Diphosphate in the cytosol. RE1944 (EC 2.3.1.65), encoded by IKS_RS22990.
Subsystem: Lipoate metabolism

- H2O + Sedoheptulose 1,7-bisphosphate => phosphate + Sedoheptulose 7-phosphate in the cytosol. Sedoheptulose 1,7-bisphosphate 1-phosphohydrolase, encoded by WP_002030669.1.
Subsystem: Carbon fixation in photosynthetic organisms